Haemophilus influenzae Rd KW20 SEED model (ModelSEED/ProjectNotebooks): Pyridoxin (Vitamin B6) Biosynthesis
Organism: Haemophilus influenzae Rd KW20
8 reactions and 6 genes.

1. ATP:pyridoxal 5'-phosphotransferase (rxn00124), EC 2.7.1.35
   ATP + Pyridoxal ⇌ ADP + Pyridoxal phosphate  (cytosol)
   Genes: peg.380

2. D-erythrose 4-phosphate:NAD+ oxidoreductase (rxn01331), EC 1.2.1.72
   H2O + NAD + D-Erythrose4-phosphate ⇌ NADH + 2 H+ + 4-Phosphoerythronate  (cytosol)
   Genes: peg.1

3. rxn05144
   L-Glutamine + Glyceraldehyde3-phosphate + D-Ribulose5-phosphate → 3 H2O + Phosphate + Pyridoxal phosphate + L-Glutamate + 2 H+  (cytosol)
   Genes: peg.1561 and peg.1562

4. O-Phospho-4-hydroxy-L-threonine:2-oxoglutarate aminotransferase (rxn03445), EC 2.6.1.52
   2-Oxoglutarate + 4-(Phosphonooxy)-threonine ⇌ L-Glutamate + 2-Oxo-3-hydroxy-4-phosphobutanoate  (cytosol)
   Genes: peg.1120

5. ATP:pyridoxal 5'-phosphotransferase (rxn01807), EC 2.7.1.35
   ATP + PM ⇌ ADP + Pyridoxamine phosphate  (cytosol)
   Genes: peg.380

6. Pyridoxamine-5'-phosphate:oxygen oxidoreductase (deaminating) (rxn00208), EC 1.4.3.5
   H2O + O2 + Pyridoxamine phosphate → NH3 + Pyridoxal phosphate + H2O2  (cytosol)
   Genes: peg.831

7. ATP:pyridoxal 5'-phosphotransferase (rxn01396), EC 2.7.1.35
   ATP + Pyridoxol ⇌ ADP + Pyridoxine phosphate  (cytosol)
   Genes: peg.380

8. Pyridoxine 5-phosphate:oxygen oxidoreductase (deaminating) (rxn00209), EC 1.4.3.5
   O2 + Pyridoxine phosphate → Pyridoxal phosphate + H2O2  (cytosol)
   Genes: peg.831